One subsystem of 454154.0 (lanl/friendlyNets), a genome-scale metabolic model of Paraprevotella clara: 9 reactions and 8 genes.
The model file names no subsystems; reactions are grouped by the subsystem or pathway that their identifiers have in BiGG, VMH, KEGG or MetaCyc, so a group may be only a fragment of its pathway.

- 3-Methyl-2-oxobutanoate + H2O + Acetyl-CoA → 2-Isopropylmalate + CoA + H+ in the cytosol. acetyl-CoA:3-methyl-2-oxobutanoate C-acetyltransferase (thioester-hydrolysing, carboxymethyl-forming) (EC 2.3.3.13, 4.1.3.12), encoded by WP_008623078.1.
- 2-Isopropylmalate ⇌ H2O + 2-Isopropylmaleate in the cytosol. 2-Isopropylmalate hydro-lyase (EC 4.2.1.33), encoded by WP_008623077.1 or WP_118146861.1 or (WP_118146861.1 and WP_008623077.1).
- 3-Isopropylmalate ⇌ 2-Isopropylmaleate + H2O in the cytosol. 3-Isopropylmalate hydro-lyase (EC 4.2.1.33), encoded by WP_008623077.1 or WP_118146861.1 or (WP_118146861.1 and WP_008623077.1).
- NAD + 3-Isopropylmalate ⇌ 2-isopropyl-3-oxosuccinate + NADH + H+ in the cytosol. 3-Isopropylmalate:NAD+ oxidoreductase (EC 1.1.1.85), encoded by WP_021979624.1.
- H+ + 2-isopropyl-3-oxosuccinate → CO2 + 4MOP in the cytosol. 2-Oxo-4-methyl-3-carboxypentanoate decarboxylation, no gene assigned.
- NADH + CO2 + 2-Oxobutyrate ⇌ D-erythro-3-Methylmalate + NAD in the cytosol. (2R,3S)-3-methylmalate:NAD+ oxidoreductase (EC 1.1.1.85), encoded by WP_021979624.1.
- 2,3-Dihydroxy-isovalerate + NADP ⇌ 2-Oxo-3-hydroxyisovalerate + NADPH + H+ in the cytosol. (R)-2,3-Dihydroxy-3-methylbutanoate:NADP+ oxidoreductase (isomerizing) (EC 1.1.1.86), encoded by WP_008619856.1.
- H2O + Pyruvate + Acetyl-CoA → D-Citramalate + CoA + H+ in the cytosol. rxn05109 (EC 2.3.1.182), encoded by WP_118146860.1.
- Pyruvate + H+ + 2-Oxobutyrate → 2-Aceto-2-hydroxybutanoate + CO2 in the cytosol. pyruvate:2-oxobutanoate acetaldehydetransferase (decarboxylating) (EC 2.2.1.6), encoded by WP_008619867.1 or WP_021980642.1.

Subsystem: Valine, leucine and isoleucine biosynthesis